One subsystem of m9-EX_fer_e:2.91Context_Model (extrevaro/e-merlin), a genome-scale metabolic model of Pseudomonas putida KT2440: 11 reactions and 11 genes.
The model file names no subsystems; reactions are grouped by the subsystem or pathway that their identifiers have in BiGG, VMH, KEGG or MetaCyc, so a group may be only a fragment of its pathway.

1. Murein polymerizing transglycosylase
   2 Undecaprenyl-diphospho-N-acetylmuramoyl-(N-acetylglucosamine)-L-ala-D-glu-meso-2,6-diaminopimeloyl-D-ala-D-ala [cytosol] → 2 H+ [cytosol] + Two linked disacharide pentapeptide murein units (uncrosslinked, middle of chain) [periplasm] + 2 Undecaprenyl diphosphate [cytosol]
   Genes: (PP_0572 and PP_0601 and PP_1336) or (PP_0601 and PP_1336 and PP_4683) or (PP_0601 and PP_1336 and PP_5084) or (PP_0601 and PP_1336 and PP_5107)

2. Murein crosslinking transpeptidase 1A:(A2pm->D-ala) (periplasm)
   Two linked disacharide pentapeptide murein units (uncrosslinked, middle of chain) → D-Alanine + Two disacharide linked murein units, pentapeptide crosslinked tetrapeptide (A2pm->D-ala) (middle of chain)  (periplasm)
   Genes: PP_1331 or PP_3741 or PP_4683 or PP_4807 or PP_5084

3. Murein D,D-carboxypeptidase (murein5px4p) (periplasm), EC 3.4.16.4
   H2O + Two disacharide linked murein units, pentapeptide crosslinked tetrapeptide (A2pm->D-ala) (middle of chain) → D-Alanine + Two disacharide linked murein units, tetrapeptide corsslinked tetrapeptide (A2pm->D-ala) (middle of chain)  (periplasm)
   Genes: PP_2098 or PP_4803

4. Murein L,D-carboxypeptidase (murein5px4p) (periplasm), EC 3.4.17.13
   H2O + Two disacharide linked murein units, pentapeptide crosslinked tetrapeptide (A2pm->D-ala) (middle of chain) → D-Alanyl-D-alanine + Two disacharide linked murein units, tripeptide crosslinked tetrapeptide (A2pm->D-ala) (middle of chain)  (periplasm)

5. Murein crosslinking transpeptidase 1B:(A2pm->A2pm) (periplasm)
   Two linked disacharide pentapeptide murein units (uncrosslinked, middle of chain) → D-Alanyl-D-alanine + Two disacharide linked murein units, pentapeptide corsslinked tripeptide (A2pm->A2pm) (middle of chain)  (periplasm)
   Genes: PP_4683 or PP_5084

6. Murein L,D-carboxypeptidase (murein5px3p) (periplasm), EC 3.4.17.13
   H2O + Two disacharide linked murein units, pentapeptide corsslinked tripeptide (A2pm->A2pm) (middle of chain) → D-Alanyl-D-alanine + Two disacharide linked murein units, tripeptide crosslinked tripeptide (A2pm->A2pm) (middle of chain)  (periplasm)

7. Murein D,D-carboxypeptidase (murein5p5p) (periplasm), EC 3.4.16.4
   H2O + Two linked disacharide pentapeptide murein units (uncrosslinked, middle of chain) → D-Alanine + Two linked disacharide pentapeptide and tetrapeptide murein units (uncrosslinked, middle of chain)  (periplasm)
   Genes: PP_2098 or PP_4803

8. Murein D,D-carboxypeptidase (murein5p4p) (periplasm), EC 3.4.16.4
   H2O + Two linked disacharide pentapeptide and tetrapeptide murein units (uncrosslinked, middle of chain) → D-Alanine + Two linked disacharide tetrapeptide murein units (uncrosslinked, middle of chain)  (periplasm)
   Genes: PP_2098 or PP_4803

9. Murein polymerizing transglycosylase 2 (three linked units)
   Two linked disacharide pentapeptide murein units (uncrosslinked, middle of chain) [periplasm] + Undecaprenyl-diphospho-N-acetylmuramoyl-(N-acetylglucosamine)-L-ala-D-glu-meso-2,6-diaminopimeloyl-D-ala-D-ala [cytosol] → H+ [cytosol] + Three linked disacharide pentapeptide murein units (uncrosslinked, middle of chain) [periplasm] + Undecaprenyl diphosphate [cytosol]
   Genes: (PP_0572 and PP_0601 and PP_1336) or (PP_0601 and PP_1336 and PP_4683) or (PP_0601 and PP_1336 and PP_5084) or (PP_0601 and PP_1336 and PP_5107)

10. Murein crosslinking transpeptidase 1A:(A2pm->D-ala) (periplasm)
   Three linked disacharide pentapeptide murein units (uncrosslinked, middle of chain) → 2 D-Alanine + Three disacharide linked murein units (pentapeptide crosslinked tetrapeptide (A2pm->D-ala) tetrapeptide corsslinked tetrapeptide (A2pm->D-ala)) (middle of chain)  (periplasm)
   Genes: PP_1331 or PP_3741 or PP_4683 or PP_5084

11. Murein D,D-carboxypeptidase (murein5px4px4p) (periplasm), EC 3.4.16.4
   H2O + Three disacharide linked murein units (pentapeptide crosslinked tetrapeptide (A2pm->D-ala) tetrapeptide corsslinked tetrapeptide (A2pm->D-ala)) (middle of chain) → D-Alanine + Three disacharide linked murein units (tetrapeptide crosslinked tetrapeptide (A2pm->D-ala) & tetrapeptide corsslinked tetrapeptide (A2pm->D-ala)) (middle of chain)  (periplasm)
   Genes: PP_2098 or PP_4803

Subsystem: Murein Biosynthesis